One subsystem of KBase model GCF_000632985.1, a genome-scale metabolic model of Neorickettsia helminthoeca str. Oregon: 25 reactions and 20 genes.
The model file names no subsystems; reactions are grouped by the subsystem or pathway that their identifiers have in BiGG, VMH, KEGG or MetaCyc, so a group may be only a fragment of its pathway.

1. Orotidine-5'-phosphate:diphosphate phospho-alpha-D-ribosyl-transferase, EC 2.4.2.10
   PRPP + Orotate -> PPi + H+ + Orotidylic acid  (cytosol)
   Genes: NHE_RS02285
   KEGG R01870

2. orotidine-5'-phosphate carboxy-lyase (UMP-forming), EC 4.1.1.23
   H+ + Orotidylic acid -> CO2 + UMP  (cytosol)
   Genes: NHE_RS03380
   KEGG R00965

3. ATP:UMP phosphotransferase, EC 2.7.4.14, 2.7.4.22, 2.7.4.4
   ATP + H+ + UMP -> ADP + UDP  (cytosol)
   KEGG R00158

4. UDP-glucose glucophosphohydrolase, EC 3.6.1.45, 3.6.1.8, 3.6.1.9
   2 H+ + Glucose-1-phosphate + UMP -> H2O + UDP-glucose  (cytosol)
   KEGG R00287

5. (S)-Dihydroorotate amidohydrolase, EC 3.5.2.3
   H2O + S-Dihydroorotate <-> H+ + N-Carbamoyl-L-aspartate  (cytosol)
   Genes: NHE_RS00580
   KEGG R01993

6. uracil hydro-lyase (adding D-ribose 5-phosphate;pseudouridine-5'-phosphate-forming), EC 3.2.-.-, 4.2.1.70
   Uracil + ribose-5-phosphate -> H2O + Pseudouridine 5'-phosphate  (cytosol)
   Genes: (NHE_RS00100 and NHE_RS00410) or (NHE_RS00535 and NHE_RS02370)
   KEGG R01055

7. hydrogen-carbonate:L-glutamine amido-ligase (ADP-forming, carbamate-phosphorylating), EC 6.3.5.5
   H2O + 2 ATP + L-Glutamine + H2CO3 -> 2 ADP + Phosphate + L-Glutamate + 2 H+ + Carbamoylphosphate  (cytosol)
   Genes: NHE_RS00875 and NHE_RS02090
   KEGG R00575

8. Carbamoyl-phosphate:L-aspartate carbamoyltransferase, EC 2.1.3.2
   L-Aspartate + Carbamoylphosphate -> Phosphate + H+ + N-Carbamoyl-L-aspartate  (cytosol)
   Genes: NHE_RS02130
   KEGG R01397

9. ATP:UDP phosphotransferase, EC 2.7.4.6
   ATP + UDP <-> ADP + UTP  (cytosol)
   Genes: NHE_RS02390
   KEGG R00156

10. UTP:L-glutamine amido-ligase (ADP-forming), EC 6.3.4.2
   H2O + ATP + L-Glutamine + UTP -> ADP + Phosphate + L-Glutamate + CTP + 2 H+  (cytosol)
   Genes: NHE_RS03735
   KEGG R00573

11. UTP:ammonia ligase(ADP-forming), EC 6.3.4.2
   ATP + NH3 + UTP <-> ADP + Phosphate + CTP + 2 H+  (cytosol)
   Genes: NHE_RS03735
   KEGG R00571

12. CTP aminohydrolase, EC 3.5.4.13
   H2O + CTP + H+ -> NH3 + UTP  (cytosol)
   Genes: NHE_RS04140
   KEGG R00568

13. ATP:CDP phosphotransferase, EC 2.7.4.6
   ATP + CDP <-> ADP + CTP  (cytosol)
   Genes: NHE_RS02390
   KEGG R00570

14. ATP:CMP phosphotransferase, EC 2.7.4.14, 2.7.4.25
   ATP + CMP + H+ -> ADP + CDP  (cytosol)
   KEGG R00512

15. 2'-Deoxycytidine diphosphate:oxidized-thioredoxin 2'-oxidoreductase, EC 1.17.4.1
   CDP + trdrd -> H2O + dCDP + trdox  (cytosol)
   Genes: NHE_RS02190 or NHE_RS01720
   KEGG R02024

16. ATP:dCDP phosphotransferase, EC 2.7.4.6
   ATP + dCDP <-> ADP + dCTP  (cytosol)
   Genes: NHE_RS02390
   KEGG R02326

17. dCTP aminohydrolase, EC 3.5.4.13
   H2O + H+ + dCTP -> NH3 + dUTP  (cytosol)
   Genes: NHE_RS04140
   KEGG R02325

18. ATP:dUDP phosphotransferase, EC 2.7.4.6
   ATP + dUDP <-> ADP + dUTP  (cytosol)
   Genes: NHE_RS02390
   KEGG R02331

19. dUTP nucleotidohydrolase, EC 3.6.1.19, 3.6.1.23
   H2O + dUTP -> PPi + 2 H+ + dUMP  (cytosol)
   Genes: NHE_RS04095
   KEGG R02100

20. 2'-Deoxyuridine 5'-monophosphate phosphohydrolase, EC 3.1.3.5
   H2O + dUMP -> Phosphate + Deoxyuridine  (cytosol)
   Genes: NHE_RS01580
   KEGG R02102

21. 5,10-Methylenetetrahydrofolate:dUMP C-methyltransferase, EC 2.1.1.45
   5-10-Methylenetetrahydrofolate + dUMP -> dTMP + Dihydrofolate  (cytosol)
   KEGG R02101

22. ATP:dTMP phosphotransferase, EC 2.7.4.12, 2.7.4.13, 2.7.4.9
   ATP + H+ + dTMP <-> ADP + dTDP  (cytosol)
   Genes: NHE_RS02330
   KEGG R02094

23. ATP:dTDP phosphotransferase, EC 2.7.4.6
   ATP + dTDP <-> ADP + TTP  (cytosol)
   Genes: NHE_RS02390
   KEGG R02093

24. NADPH:oxidized-thioredoxin oxidoreductase, EC 1.6.4.5, 1.8.1.9
   NADPH + H+ + trdox <-> NADP + trdrd  (cytosol)
   Genes: NHE_RS02375 and NHE_RS03310
   KEGG R02016

25. 2'-Deoxyuridine 5'-diphosphate:oxidized-thioredoxin 2'-oxidoreductase, EC 1.17.4.1
   UDP + trdrd -> H2O + dUDP + trdox  (cytosol)
   Genes: NHE_RS02190 or NHE_RS01720
   KEGG R02018

Genes: NHE_RS02390, NHE_RS03380, NHE_RS02285, NHE_RS00580, NHE_RS00100, NHE_RS00410, NHE_RS00535, NHE_RS02370, NHE_RS03735, NHE_RS02130, NHE_RS04140, NHE_RS00875, NHE_RS02090, NHE_RS02190, NHE_RS01720, NHE_RS01580, NHE_RS04095, NHE_RS02330, NHE_RS02375, NHE_RS03310

Subsystem: Pyrimidine metabolism